Glycolysis / Gluconeogenesis in Homo sapiens
Subsystem of ecModel_batch (SysBioChalmers/EnzymeConstrained_humanModels), a genome-scale metabolic model of Homo sapiens. It holds 117 reactions and 52 genes.

1. (arm)
   ethanol + NAD+ => pmet_HMR_3905  (cytosol)
   Genes: ADHFE1 or ADH6 or PTGR3 or ADH5

2. (No1)
   pmet_HMR_3905 [cytosol] + 0.0064977 prot_Q8IWW8 [extracellular] => acetaldehyde [cytosol] + H+ [cytosol] + NADH [cytosol]
   Genes: ADHFE1

3. (arm)
   acetaldehyde + H2O + NADP+ => pmet_HMR_4283  (cytosol)
   Genes: ALDH3B1 or ALDH1A3

4. (No1)
   pmet_HMR_4283 [cytosol] + 7.1592e-06 prot_P43353 [extracellular] => acetate [cytosol] + 2 H+ [cytosol] + NADPH [cytosol]
   Genes: ALDH3B1

5. (No1)
   acetate [cytosol] + ATP [cytosol] + CoA [cytosol] + 2.9551e-08 prot_Q9NR19 [extracellular] => acetyl-CoA [cytosol] + AMP [cytosol] + PPi [cytosol]
   Genes: ACSS2

6. (No1)
   acetate [cytosol] + ATP [cytosol] + H+ [cytosol] + 2.9551e-08 prot_Q9NR19 [extracellular] => acetyl adenylate [cytosol] + PPi [cytosol]
   Genes: ACSS2

7. (No1)
   acetyl adenylate [cytosol] + CoA [cytosol] + 1.917e-06 prot_Q9NR19 [extracellular] => acetyl-CoA [cytosol] + AMP [cytosol] + H+ [cytosol]
   Genes: ACSS2

8. (No2)
   pmet_HMR_4283 [cytosol] + 7.1592e-06 prot_P47895 [extracellular] => acetate [cytosol] + 2 H+ [cytosol] + NADPH [cytosol]
   Genes: ALDH1A3

9. (No2)
   pmet_HMR_3905 [cytosol] + 9.0481e-06 prot_P28332 [extracellular] => acetaldehyde [cytosol] + H+ [cytosol] + NADH [cytosol]
   Genes: ADH6

10. (No3)
   pmet_HMR_3905 [cytosol] + 0.00057249 prot_Q8N4Q0 [extracellular] => acetaldehyde [cytosol] + H+ [cytosol] + NADH [cytosol]
   Genes: PTGR3

11. (No4)
   pmet_HMR_3905 [cytosol] + 1.5288e-07 prot_P11766 [extracellular] => acetaldehyde [cytosol] + H+ [cytosol] + NADH [cytosol]
   Genes: ADH5

12. (No1)
   ethanol [cytosol] + NADP+ [cytosol] + 2.0839e-07 prot_P14550 [extracellular] => acetaldehyde [cytosol] + H+ [cytosol] + NADPH [cytosol]
   Genes: AKR1A1

13. (arm)
   acetaldehyde + H2O + NAD+ => pmet_HMR_8357  (mitochondria)
   Genes: ALDH3A2 or ALDH2 or ALDH1B1 or ALDH9A1 or ALDH7A1

14. (No1)
   pmet_HMR_8357 [mitochondria] + 1.41e-05 prot_P51648 [extracellular] => acetate [mitochondria] + 2 H+ [mitochondria] + NADH [mitochondria]
   Genes: ALDH3A2

15. (No2)
   pmet_HMR_8357 [mitochondria] + 1.41e-05 prot_P05091 [extracellular] => acetate [mitochondria] + 2 H+ [mitochondria] + NADH [mitochondria]
   Genes: ALDH2

16. (No3)
   pmet_HMR_8357 [mitochondria] + 1.41e-05 prot_P30837 [extracellular] => acetate [mitochondria] + 2 H+ [mitochondria] + NADH [mitochondria]
   Genes: ALDH1B1

17. (No4)
   pmet_HMR_8357 [mitochondria] + 1.41e-05 prot_P49189 [extracellular] => acetate [mitochondria] + 2 H+ [mitochondria] + NADH [mitochondria]
   Genes: ALDH9A1

18. (No5)
   pmet_HMR_8357 [mitochondria] + 1.41e-05 prot_P49419 [extracellular] => acetate [mitochondria] + 2 H+ [mitochondria] + NADH [mitochondria]
   Genes: ALDH7A1

19. (No1)
   H2O [cytosol] + methylglyoxal [cytosol] + NADP+ [cytosol] + 0.00057249 prot_Q8N4Q0 [extracellular] => 2 H+ [cytosol] + NADPH [cytosol] + pyruvate [cytosol]
   Genes: PTGR3

20. (arm)
   H+ + NADH + pyruvate => pmet_HMR_4388  (cytosol)
   Genes: LDHB or LDHA or UEVLD

21. (No1)
   1.0046e-06 prot_P07195 [extracellular] + pmet_HMR_4388 [cytosol] => L-lactate [cytosol] + NAD+ [cytosol]
   Genes: LDHB

22. (reversible) (arm)
   L-lactate + NAD+ => pmet_HMR_4388_REV  (cytosol)
   Genes: LDHB or LDHA or UEVLD

23. (reversible) (No1)
   4.6296e-06 prot_P07195 [extracellular] + pmet_HMR_4388_REV [cytosol] => H+ [cytosol] + NADH [cytosol] + pyruvate [cytosol]
   Genes: LDHB

24. (reversible) (No2)
   4.6296e-06 prot_P00338 [extracellular] + pmet_HMR_4388_REV [cytosol] => H+ [cytosol] + NADH [cytosol] + pyruvate [cytosol]
   Genes: LDHA

25. (reversible) (No3)
   4.6296e-06 prot_Q8IX04 [extracellular] + pmet_HMR_4388_REV [cytosol] => H+ [cytosol] + NADH [cytosol] + pyruvate [cytosol]
   Genes: UEVLD

26. (No2)
   1.0046e-06 prot_P00338 [extracellular] + pmet_HMR_4388 [cytosol] => L-lactate [cytosol] + NAD+ [cytosol]
   Genes: LDHA

27. (No3)
   1.0046e-06 prot_Q8IX04 [extracellular] + pmet_HMR_4388 [cytosol] => L-lactate [cytosol] + NAD+ [cytosol]
   Genes: UEVLD

28. (No1)
   glucose-6-phosphate [endoplasmic reticulum] + H2O [endoplasmic reticulum] + 2.989e-06 prot_Q9BUM1 [extracellular] => glucose [endoplasmic reticulum] + Pi [endoplasmic reticulum]
   Genes: G6PC3

29. (No1)
   H+ [mitochondria] + lipoamide [mitochondria] + pyruvate [mitochondria] + 3.9739e-06 prot_P08559 [extracellular] + 3.9739e-06 prot_P11177 [extracellular] => CO2 [mitochondria] + S-acetyldihydrolipoamide [mitochondria]
   Genes: PDHA1 and PDHB

30. (No1)
   CoA [mitochondria] + S-acetyldihydrolipoamide [mitochondria] + 3.0899e-07 prot_P08559 [extracellular] + 3.0899e-07 prot_P11177 [extracellular] + 3.0899e-07 prot_P09622 [extracellular] + 3.0899e-07 prot_P10515 [extracellular] => acetyl-CoA [mitochondria] + dihydrolipoamide [mitochondria]
   Genes: DLD and PDHA1 and DLAT and PDHB

31. (No1)
   ethanol [peroxisome] + H2O2 [peroxisome] + 1.2801e-09 prot_P04040 [extracellular] => acetaldehyde [peroxisome] + 2 H2O [peroxisome]
   Genes: CAT

32. Glycerol-3-Phosphate Dehydrogenase (FAD), Mitochondrial (No1)
   FAD [mitochondria] + sn-glycerol-3-phosphate [cytosol] + 8.3417e-06 prot_P43304 [extracellular] => DHAP [cytosol] + FADH2 [mitochondria]
   Genes: GPD2

33. (arm)
   DHAP + erythrose-4-phosphate => pmet_HMR_4355  (cytosol)
   Genes: ALDOC or ALDOA or LOC112694756

34. (No1)
   pmet_HMR_4355 [cytosol] + 4.6529e-06 prot_P09972 [extracellular] => sedoheptulose-1,7-bisphosphate [cytosol]
   Genes: ALDOC

35. (No2)
   pmet_HMR_4355 [cytosol] + 4.6529e-06 prot_P04075 [extracellular] => sedoheptulose-1,7-bisphosphate [cytosol]
   Genes: ALDOA

36. (arm)
   DHAP + GAP => pmet_HMR_4375  (cytosol)
   Genes: ALDOC or ALDOA or LOC112694756

37. (No1)
   4.6529e-06 prot_P09972 [extracellular] + pmet_HMR_4375 [cytosol] => fructose-1,6-bisphosphate [cytosol]
   Genes: ALDOC

38. (reversible) (arm)
   fructose-1,6-bisphosphate => pmet_HMR_4375_REV  (cytosol)
   Genes: ALDOC or ALDOA or LOC112694756

39. (reversible) (No1)
   4.6529e-06 prot_P09972 [extracellular] + pmet_HMR_4375_REV [cytosol] => DHAP [cytosol] + GAP [cytosol]
   Genes: ALDOC

40. (No1)
   DHAP [cytosol] + 2.9064e-08 prot_P60174 [extracellular] => GAP [cytosol]
   Genes: TPI1

41. (reversible) (No1)
   GAP [cytosol] + NAD+ [cytosol] + Pi [cytosol] + 1.3959e-06 prot_P04406 [extracellular] => 1,3-bisphospho-D-glycerate [cytosol] + H+ [cytosol] + NADH [cytosol]
   Genes: GAPDH

42. (arm)
   1,3-bisphospho-D-glycerate + ADP => pmet_HMR_4368  (cytosol)
   Genes: PGK1 or MIA3

43. (No1)
   pmet_HMR_4368 [cytosol] + 1.055e-07 prot_P00558 [extracellular] => 3-phospho-D-glycerate [cytosol] + ATP [cytosol]
   Genes: PGK1

44. (reversible) (arm)
   3-phospho-D-glycerate => pmet_HMR_4365_REV  (cytosol)
   Genes: PGAM1 or BPGM

45. (reversible) (No1)
   5.2411e-07 prot_P18669 [extracellular] + pmet_HMR_4365_REV [cytosol] => 2-phospho-D-glycerate [cytosol]
   Genes: PGAM1

46. (arm)
   2-phospho-D-glycerate => pmet_HMR_4363  (cytosol)
   Genes: ENO1 or ENO3 or ENO2

47. (No1)
   pmet_HMR_4363 [cytosol] + 3.4008e-06 prot_P06733 [extracellular] => H2O [cytosol] + PEP [cytosol]
   Genes: ENO1

48. (arm)
   ADP + H+ + PEP => pmet_HMR_4358  (cytosol)
   Genes: PKM or TMEM54 or HCN3

49. (No1)
   pmet_HMR_4358 [cytosol] + 5.8357e-06 prot_P14618 [extracellular] => ATP [cytosol] + pyruvate [cytosol]
   Genes: PKM

50. (No2)
   pmet_HMR_4358 [cytosol] + 5.8357e-06 prot_Q969K7 [extracellular] => ATP [cytosol] + pyruvate [cytosol]
   Genes: TMEM54

51. (No3)
   pmet_HMR_4358 [cytosol] + 5.8357e-06 prot_Q9P1Z3 [extracellular] => ATP [cytosol] + pyruvate [cytosol]
   Genes: HCN3

52. (reversible) (arm)
   H2O + PEP => pmet_HMR_4363_REV  (cytosol)
   Genes: ENO1 or ENO3 or ENO2

53. (reversible) (No1)
   3.4008e-06 prot_P06733 [extracellular] + pmet_HMR_4363_REV [cytosol] => 2-phospho-D-glycerate [cytosol]
   Genes: ENO1

54. (arm)
   2-phospho-D-glycerate => pmet_HMR_4365  (cytosol)
   Genes: PGAM1 or BPGM

55. (No1)
   pmet_HMR_4365 [cytosol] + 0.075075 prot_P18669 [extracellular] => 3-phospho-D-glycerate [cytosol]
   Genes: PGAM1

56. (reversible) (arm)
   3-phospho-D-glycerate + ATP => pmet_HMR_4368_REV  (cytosol)
   Genes: PGK1 or MIA3

57. (reversible) (No1)
   3.3347e-07 prot_P00558 [extracellular] + pmet_HMR_4368_REV [cytosol] => 1,3-bisphospho-D-glycerate [cytosol] + ADP [cytosol]
   Genes: PGK1

58. (arm)
   1,3-bisphospho-D-glycerate + H2O => pmet_HMR_4370  (cytosol)
   Genes: ACYP1 or ACYP2

59. (No1)
   pmet_HMR_4370 [cytosol] + 1.9562e-07 prot_P07311 [extracellular] => 3-phospho-D-glycerate [cytosol] + H+ [cytosol] + Pi [cytosol]
   Genes: ACYP1

60. (No2)
   pmet_HMR_4370 [cytosol] + 1.9562e-07 prot_P14621 [extracellular] => 3-phospho-D-glycerate [cytosol] + H+ [cytosol] + Pi [cytosol]
   Genes: ACYP2

61. (arm)
   1,3-bisphospho-D-glycerate => pmet_HMR_4371  (cytosol)
   Genes: PGAM1 or BPGM

62. (No1)
   0.075075 prot_P18669 [extracellular] + pmet_HMR_4371 [cytosol] => 2,3-bisphospho-D-glycerate [cytosol] + H+ [cytosol]
   Genes: PGAM1

63. (No1)
   2,3-bisphospho-D-glycerate [cytosol] + H2O [cytosol] + 0.075075 prot_P07738 [extracellular] => 3-phospho-D-glycerate [cytosol] + Pi [cytosol]
   Genes: BPGM

64. (No2)
   0.075075 prot_P07738 [extracellular] + pmet_HMR_4371 [cytosol] => 2,3-bisphospho-D-glycerate [cytosol] + H+ [cytosol]
   Genes: BPGM

65. (No1)
   1,3-bisphospho-D-glycerate [cytosol] + H+ [cytosol] + NADH [cytosol] + 3.7742e-06 prot_P04406 [extracellular] => GAP [cytosol] + NAD+ [cytosol] + Pi [cytosol]
   Genes: GAPDH

66. (reversible) (No1)
   GAP [cytosol] + 2.9064e-08 prot_P60174 [extracellular] => DHAP [cytosol]
   Genes: TPI1

67. (reversible) (No2)
   3.3347e-07 prot_Q5JRA6 [extracellular] + pmet_HMR_4368_REV [cytosol] => 1,3-bisphospho-D-glycerate [cytosol] + ADP [cytosol]
   Genes: MIA3

68. (No2)
   pmet_HMR_4365 [cytosol] + 0.075075 prot_P07738 [extracellular] => 3-phospho-D-glycerate [cytosol]
   Genes: BPGM

69. (reversible) (No2)
   3.4008e-06 prot_P13929 [extracellular] + pmet_HMR_4363_REV [cytosol] => 2-phospho-D-glycerate [cytosol]
   Genes: ENO3

70. (reversible) (No3)
   3.4008e-06 prot_P09104 [extracellular] + pmet_HMR_4363_REV [cytosol] => 2-phospho-D-glycerate [cytosol]
   Genes: ENO2

71. (No2)
   pmet_HMR_4363 [cytosol] + 3.4008e-06 prot_P13929 [extracellular] => H2O [cytosol] + PEP [cytosol]
   Genes: ENO3

72. (No3)
   pmet_HMR_4363 [cytosol] + 3.4008e-06 prot_P09104 [extracellular] => H2O [cytosol] + PEP [cytosol]
   Genes: ENO2

73. (reversible) (No2)
   5.2411e-07 prot_P07738 [extracellular] + pmet_HMR_4365_REV [cytosol] => 2-phospho-D-glycerate [cytosol]
   Genes: BPGM

74. (No2)
   pmet_HMR_4368 [cytosol] + 1.055e-07 prot_Q5JRA6 [extracellular] => 3-phospho-D-glycerate [cytosol] + ATP [cytosol]
   Genes: MIA3

75. (reversible) (No2)
   4.6529e-06 prot_P04075 [extracellular] + pmet_HMR_4375_REV [cytosol] => DHAP [cytosol] + GAP [cytosol]
   Genes: ALDOA

76. (No2)
   4.6529e-06 prot_P04075 [extracellular] + pmet_HMR_4375 [cytosol] => fructose-1,6-bisphosphate [cytosol]
   Genes: ALDOA

77. (arm)
   H+ + NADH + pyruvate => pmet_HMR_4281  (peroxisome)
   Genes: LDHB or LDHA or UEVLD

78. (No1)
   pmet_HMR_4281 [peroxisome] + 1.0046e-06 prot_P07195 [extracellular] => L-lactate [peroxisome] + NAD+ [peroxisome]
   Genes: LDHB

79. (reversible) (arm)
   L-lactate + NAD+ => pmet_HMR_4281_REV  (peroxisome)
   Genes: LDHB or LDHA or UEVLD

80. (reversible) (No1)
   4.6296e-06 prot_P07195 [extracellular] + pmet_HMR_4281_REV [peroxisome] => H+ [peroxisome] + NADH [peroxisome] + pyruvate [peroxisome]
   Genes: LDHB

81. (reversible) (No2)
   4.6296e-06 prot_P00338 [extracellular] + pmet_HMR_4281_REV [peroxisome] => H+ [peroxisome] + NADH [peroxisome] + pyruvate [peroxisome]
   Genes: LDHA

82. (reversible) (No3)
   4.6296e-06 prot_Q8IX04 [extracellular] + pmet_HMR_4281_REV [peroxisome] => H+ [peroxisome] + NADH [peroxisome] + pyruvate [peroxisome]
   Genes: UEVLD

83. (No2)
   pmet_HMR_4281 [peroxisome] + 1.0046e-06 prot_P00338 [extracellular] => L-lactate [peroxisome] + NAD+ [peroxisome]
   Genes: LDHA

84. (No3)
   pmet_HMR_4281 [peroxisome] + 1.0046e-06 prot_Q8IX04 [extracellular] => L-lactate [peroxisome] + NAD+ [peroxisome]
   Genes: UEVLD

85. (arm)
   ATP + fructose-6-phosphate => pmet_HMR_4379  (cytosol)
   Genes: PFKP or PFKL or PFKM

86. (No1)
   pmet_HMR_4379 [cytosol] + 7.7809e-07 prot_Q01813 [extracellular] => ADP [cytosol] + fructose-1,6-bisphosphate [cytosol] + H+ [cytosol]
   Genes: PFKP

87. (No2)
   pmet_HMR_4379 [cytosol] + 7.7809e-07 prot_P17858 [extracellular] => ADP [cytosol] + fructose-1,6-bisphosphate [cytosol] + H+ [cytosol]
   Genes: PFKL

88. (No3)
   pmet_HMR_4379 [cytosol] + 7.7809e-07 prot_P08237 [extracellular] => ADP [cytosol] + fructose-1,6-bisphosphate [cytosol] + H+ [cytosol]
   Genes: PFKM

89. (arm)
   fructose-6-phosphate + UTP => pmet_HMR_4301  (cytosol)
   Genes: PFKP or PFKL or PFKM or CFAP410

90. (No1)
   7.7809e-07 prot_Q01813 [extracellular] + pmet_HMR_4301 [cytosol] => fructose-1,6-bisphosphate [cytosol] + H+ [cytosol] + UDP [cytosol]
   Genes: PFKP

91. (No2)
   7.7809e-07 prot_P17858 [extracellular] + pmet_HMR_4301 [cytosol] => fructose-1,6-bisphosphate [cytosol] + H+ [cytosol] + UDP [cytosol]
   Genes: PFKL

92. (No3)
   7.7809e-07 prot_P08237 [extracellular] + pmet_HMR_4301 [cytosol] => fructose-1,6-bisphosphate [cytosol] + H+ [cytosol] + UDP [cytosol]
   Genes: PFKM

93. (No4)
   pmet_HMR_4301 [cytosol] + 7.7809e-07 prot_O43822 [extracellular] => fructose-1,6-bisphosphate [cytosol] + H+ [cytosol] + UDP [cytosol]
   Genes: CFAP410

94. (No1)
   fructose-6-phosphate [cytosol] + 8.3417e-08 prot_P06744 [extracellular] => glucose-6-phosphate [cytosol]
   Genes: GPI

95. (reversible) (No1)
   glucose-6-phosphate [cytosol] + 8.3417e-08 prot_P06744 [extracellular] => fructose-6-phosphate [cytosol]
   Genes: GPI

96. (reversible) (No1)
   fructose-6-phosphate [cytosol] + 8.3417e-08 prot_P06744 [extracellular] => beta-D-glucose-6-phosphate [cytosol]
   Genes: GPI

97. (No1)
   beta-D-glucose-6-phosphate [cytosol] + 8.3417e-08 prot_P06744 [extracellular] => glucose-6-phosphate [cytosol]
   Genes: GPI

98. (reversible) (arm)
   glucose-6-phosphate => pmet_HMR_4396_REV  (cytosol)
   Genes: PGM1 or PGM2

99. (reversible) (No1)
   1.6751e-07 prot_P36871 [extracellular] + pmet_HMR_4396_REV [cytosol] => glucose-1-phosphate [cytosol]
   Genes: PGM1

100. (arm)
   glucose-1-phosphate => pmet_HMR_4396  (cytosol)
   Genes: PGM1 or PGM2

101. (No1)
   pmet_HMR_4396 [cytosol] + 1.6751e-07 prot_P36871 [extracellular] => glucose-6-phosphate [cytosol]
   Genes: PGM1

102. (reversible) (No1)
   glucose-6-phosphate [cytosol] + 8.3417e-08 prot_P06744 [extracellular] => beta-D-glucose-6-phosphate [cytosol]
   Genes: GPI

103. (No1)
   beta-D-glucose-6-phosphate [cytosol] + 8.3417e-08 prot_P06744 [extracellular] => fructose-6-phosphate [cytosol]
   Genes: GPI

104. (No2)
   pmet_HMR_4396 [cytosol] + 1.6751e-07 prot_Q96G03 [extracellular] => glucose-6-phosphate [cytosol]
   Genes: PGM2

105. (reversible) (No2)
   1.6751e-07 prot_Q96G03 [extracellular] + pmet_HMR_4396_REV [cytosol] => glucose-1-phosphate [cytosol]
   Genes: PGM2

106. (arm)
   ATP + glucose => pmet_HMR_4394  (cytosol)
   Genes: HKDC1 or HK1 or ADPGK or HK2

107. (No1)
   pmet_HMR_4394 [cytosol] + 4.4587e-06 prot_Q2TB90 [extracellular] => ADP [cytosol] + glucose-6-phosphate [cytosol] + H+ [cytosol]
   Genes: HKDC1

108. (No2)
   pmet_HMR_4394 [cytosol] + 4.4587e-06 prot_P19367 [extracellular] => ADP [cytosol] + glucose-6-phosphate [cytosol] + H+ [cytosol]
   Genes: HK1

109. (No3)
   pmet_HMR_4394 [cytosol] + 2.3946e-06 prot_Q9BRR6 [extracellular] => ADP [cytosol] + glucose-6-phosphate [cytosol] + H+ [cytosol]
   Genes: ADPGK

110. (No4)
   pmet_HMR_4394 [cytosol] + 4.4587e-06 prot_P52789 [extracellular] => ADP [cytosol] + glucose-6-phosphate [cytosol] + H+ [cytosol]
   Genes: HK2

111. (No1)
   beta-D-glucose [cytosol] + 2.3148e-08 prot_Q96C23 [extracellular] => glucose [cytosol]
   Genes: GALM

112. (reversible) (No1)
   glucose [cytosol] + 2.3148e-08 prot_Q96C23 [extracellular] => beta-D-glucose [cytosol]
   Genes: GALM

113. (arm)
   ATP + beta-D-glucose => pmet_HMR_7746  (cytosol)
   Genes: HKDC1 or HK1 or HK2

114. (No1)
   4.4587e-06 prot_Q2TB90 [extracellular] + pmet_HMR_7746 [cytosol] => ADP [cytosol] + beta-D-glucose-6-phosphate [cytosol] + H+ [cytosol]
   Genes: HKDC1

115. (No2)
   4.4587e-06 prot_P19367 [extracellular] + pmet_HMR_7746 [cytosol] => ADP [cytosol] + beta-D-glucose-6-phosphate [cytosol] + H+ [cytosol]
   Genes: HK1

116. (No3)
   4.4587e-06 prot_P52789 [extracellular] + pmet_HMR_7746 [cytosol] => ADP [cytosol] + beta-D-glucose-6-phosphate [cytosol] + H+ [cytosol]
   Genes: HK2

117. (No1)
   ADP [cytosol] + beta-D-glucose [cytosol] + 2.3946e-06 prot_Q9BRR6 [extracellular] => AMP [cytosol] + beta-D-glucose-6-phosphate [cytosol] + H+ [cytosol]
   Genes: ADPGK

Genes: ADHFE1, ADH6, PTGR3, ADH5, AKR1A1, ACSS2, LDHB, LDHA, UEVLD, ALDH3B1, ALDH1A3, ALDH3A2, ALDH2, ALDH1B1, ALDH9A1, ALDH7A1, PFKP, PFKL, PFKM, CFAP410, ALDOC, ALDOA, LOC112694756, PKM, TMEM54, HCN3, ENO1, ENO3, ENO2, PGAM1, BPGM, PGK1, MIA3, ACYP1, ACYP2, GAPDH, GPI, TPI1, HKDC1, HK1, ADPGK, HK2, PGM1, PGM2, G6PC3, PDHA1, PDHB, DLD, DLAT, GALM, CAT, GPD2